Purine synthesis in Escherichia coli 99 0741
Subsystem of AGORA2 Escherichia coli 99 0741, a genome-scale metabolic model of Escherichia coli 99 0741, version 2.01. It holds 13 reactions and 14 genes.

- N6-(1,2-Dicarboxyethyl)-AMP ⇌ AMP + Fumarate in the cytosol. adenylsuccinate lyase (EC 4.3.2.2), encoded by (WP_000423729.1 or EC970259_RS24565) or (EC970259_RS24565 or WP_000423729.1). Rhea 16856; KEGG R01083; MetaNetX MNXR95493.
- (S)-2-[5-Amino-1-(5-phospho-D-ribosyl)imidazole-4-carboxamido]succinate ⇌ 5-Amino-1-(5-Phospho-D-ribosyl)imidazole-4-carboxamide + Fumarate in the cytosol. adenylosuccinate lyase (EC 4.3.2.2), encoded by (WP_000423729.1 or EC970259_RS24565) or (WP_000423729.1 or EC970259_RS24565). MetaNetX MNXR95494.
- 10-Formyltetrahydrofolate + 5-Amino-1-(5-Phospho-D-ribosyl)imidazole-4-carboxamide ⇌ 5-Formamido-1-(5-phospho-D-ribosyl)imidazole-4-carboxamide + 5,6,7,8-Tetrahydrofolate in the cytosol. Phosphoribosylaminoimidazolecarboxamide Formyltransferase (EC 2.1.2.3), encoded by 869678.4.1312_12.peg. Rhea 22195; KEGG R04560; MetaNetX MNXR95639.
- H2O + IMP ⇌ 5-Formamido-1-(5-phospho-D-ribosyl)imidazole-4-carboxamide in the cytosol. IMP Cyclohydrolase (EC 2.1.2.3, 3.5.4.10), encoded by 869678.4.1312_12.peg. Rhea 18448; KEGG R01127; MetaNetX MNXR100783.
- L-glutamine + H2O + 5-Phospho-alpha-D-ribose 1-diphosphate → L-glutamate + Diphosphate + 5-Phospho-beta-D-ribosylamine in the cytosol. Glutamine Phosphoribosyldiphosphate Amidotransferase (EC 2.4.2.14), encoded by 869678.4.2835.peg. Rhea 14908; KEGG R01072; MetaNetX MNXR100287.
- ATP + Glycine + 5-Phospho-beta-D-ribosylamine → ADP + N1-(5-Phospho-D-ribosyl)glycinamide + H+ + phosphate in the cytosol. phosphoribosylglycinamide synthetase (EC 6.3.4.13), encoded by 869678.4.1313.peg. MetaNetX MNXR69784.
- 10-Formyltetrahydrofolate + N1-(5-Phospho-D-ribosyl)glycinamide → N2-Formyl-N1-(5-phospho-D-ribosyl)glycinamide + H+ + 5,6,7,8-Tetrahydrofolate in the cytosol. phosphoribosylglycinamide formyltransferase, irreversible (EC 2.1.2.2), encoded by 869678.4.2657_3.peg or 869678.4.4442_4.peg. MetaNetX MNXR2551.
- ATP + N2-Formyl-N1-(5-phospho-D-ribosyl)glycinamide + L-glutamine + H2O → ADP + 2-(Formamido)-N1-(5-phospho-D-ribosyl)acetamidine + L-glutamate + H+ + phosphate in the cytosol. Phosphoribosylformylglycinamidine Synthase (EC 6.3.5.3), encoded by 869678.4.2595_5_6.peg or 869678.4.2595_5_6.peg. MetaNetX MNXR103165.
- ATP + 2-(Formamido)-N1-(5-phospho-D-ribosyl)acetamidine → ADP + 5-amino-1-(5-phospho-D-ribosyl)imidazole + 2 H+ + phosphate in the cytosol. phosphoribosylaminoimidazole synthase (EC 6.3.3.1), encoded by 869678.4.2658_8.peg. MetaNetX MNXR103157.
- 5-amino-1-(5-phospho-D-ribosyl)imidazole + ATP + Bicarbonate → 5-amino-1-(5-phospho-D-ribosyl)imidazole-4-carboxylate + ADP + H+ + phosphate in the cytosol. Phosphoribosylaminoimidazole carboxylase (EC 4.1.1.21), encoded by 869678.4.2576_22.peg or 869678.4.2577_9.peg. MetaNetX MNXR79878.
- 5-amino-1-(5-phospho-D-ribosyl)imidazole-4-carboxylate + L-aspartate + ATP → (S)-2-[5-Amino-1-(5-phospho-D-ribosyl)imidazole-4-carboxamido]succinate + ADP + H+ + phosphate in the cytosol. phosphoribosylaminoimidazolesuccinocarboxamide synthase (EC 6.3.2.6), encoded by 869678.4.2684_10.peg. MetaNetX MNXR103158.
- ATP + Formate + N1-(5-Phospho-D-ribosyl)glycinamide → ADP + N2-Formyl-N1-(5-phospho-D-ribosyl)glycinamide + H+ + phosphate in the cytosol. GAR transformylase-T (EC 2.1.2.-), encoded by EC970259_RS04925. MetaNetX MNXR2552.
- ATP + Inosine → ADP + H+ + IMP in the cytosol. Insosine Kinase (EC 2.7.1.73), encoded by EC970259_RS03280. Rhea 21143; KEGG R01131; MetaNetX MNXR100845.